One subsystem of Path2Models BMID000000140545, a genome-scale metabolic model of Haloferax volcanii (strain ATCC 29605 / DSM 3757 / JCM 8879 / NBRC 14742 / NCIMB 2012 / VKM B-1768 / DS2): 6 reactions and 8 genes.
The model assigns no subsystems; reactions are grouped by the KEGG pathway of their KEGG reaction, so a group may be only a fragment of its pathway. Arrows are two-way because the pipeline did not curate directions.

reaction | equation | compartment | EC | gene rule | PMID
6-phospho-D-gluconate:NADP+ 2-oxidoreductase (decarboxylating) | CO(2) + D-ribulose 5-phosphate(2-) + NADPH ⇌ 6-phosphonatooxy-D-gluconate + NADP(+) | intracellular | 1.1.1.-, 1.1.1.44 | gnd [HVO_1830] or MetaCyc_GCOK_1832_MONOMER | -
Isocitrate:NADP+ oxidoreductase (decarboxylating) | CO(2) + 2-oxoglutarate + NADPH ⇌ NADP(+) + isocitrate(3-) | intracellular | 1.1.1.42 | icd [HVO_2588] | -
S-adenosylmethioninamine:spermidine 3-aminopropyltransferase | H(+) + 5'-S-methyl-5'-thioadenosine + spermine(4+) ⇌ spermidine(3+) + S-adenosylmethioninaminium | intracellular | 2.5.1.16, 2.5.1.22 | HVO_RS01725 [HVO_B0357] or MetaCyc_GCOK_259_MONOMER | -
S-adenosylmethioninamine:putrescine 3-aminopropyltransferase | H(+) + spermidine(3+) + 5'-S-methyl-5'-thioadenosine ⇌ putrescine + S-adenosylmethioninaminium | intracellular | 2.5.1.16 | HVO_RS01725 [HVO_B0357] or MetaCyc_GCOK_4012_MONOMER or MetaCyc_GCOK_259_MONOMER | -
S-adenosylmethioninamine:cadaverine 3-aminopropyltransferase | H(+) + 5'-S-methyl-5'-thioadenosine + aminopropylcadaverine ⇌ S-adenosylmethioninaminium + cadaverine | intracellular | 2.5.1.16 | HVO_RS01725 [HVO_B0357] | -
L-glutamate:L-cysteine gamma-ligase (ADP-forming) | H(+) + L-gamma-glutamyl-L-cysteinate(1-) + ADP + phosphate ⇌ ATP + L-cysteine zwitterion + L-glutamate | intracellular | 6.3.2.2 | MetaCyc_GCOK_747_MONOMER or MetaCyc_GCOK_1671_MONOMER | -

Subsystem: Glutathione metabolism